Cardiolipin Biosynthesis CL(18:2(9Z,12Z)/20:4(5Z,8Z,11Z,14Z)/20:2(11Z,14Z)/18:0) (SMP0218221)

Organism: Homo sapiens
Category: Metabolite Pathway / Metabolic

Description
Cardiolipin (CL) is an important component of the inner mitochondrial membrane where it constitutes about 20% of the total lipid composition. It is essential for the optimal function of numerous enzymes that are involved in mitochondrial energy metabolism (Wikipedia). Cardiolipin biosynthesis occurs mainly in the mitochondria, but there also exists an alternative synthesis route for CDP-diacylglycerol that takes place in the endoplasmic reticulum. This second route may supplement this pathway. All membrane-localized enzymes are coloured dark green in the image. First, dihydroxyacetone phosphate (or glycerone phosphate) from glycolysis is used by the cytosolic enzyme glycerol-3-phosphate dehydrogenase [NAD(+)] to synthesize sn-glycerol 3-phosphate. Second, the mitochondrial outer membrane enzyme glycerol-3-phosphate acyltransferase esterifies an acyl-group to the sn-1 position of sn-glycerol 3-phosphate to form 1-acyl-sn-glycerol 3-phosphate (lysophosphatidic acid or LPA). Third, the enzyme 1-acyl-sn-glycerol-3-phosphate acyltransferase converts LPA into phosphatidic acid (PA or 1,2-diacyl-sn-glycerol 3-phosphate) by esterifying an acyl-group to the sn-2 position of the glycerol backbone. PA is then transferred to the inner mitochondrial membrane to continue cardiolipin synthesis. Fourth, magnesium-dependent phosphatidate cytidylyltransferase catalyzes the conversion of PA into CDP-diacylglycerol. Fifth, CDP-diacylglycerol--glycerol-3-phosphate 3-phosphatidyltransferase synthesizes phosphatidylglycerophosphate (PGP). Sixth, phosphatidylglycerophosphatase and protein-tyrosine phosphatase dephosphorylates PGP to form phosphatidylglycerol (PG). Last, cardiolipin synthase catalyzes the synthesis of cardiolipin by transferring a phosphatidyl group from a second CDP-diacylglycerol to PG. It requires a divalent metal cation cofactor.

References
PMID 16678169, PMID 21173190, PMID 22409430, PMID 18238778, PMID 16460752, PMID 24549054, PMID 7772607, PMID 14702039, PMID 17974005